Glycine, serine, alanine, and threonine metabolism in Escherichia coli UMN026
Subsystem of EMBL GEMs Escherichia coli UMN026, a genome-scale metabolic model of Escherichia coli UMN026. It holds 3 reactions and 3 genes.
The model file names no subsystems; reactions are grouped by the subsystem or pathway that their identifiers have in BiGG, VMH, KEGG or MetaCyc, so a group may be only a fragment of its pathway.

1. Glycine C acetyltransferase  irreversible, EC 2.3.1.37
   L-2-Amino-3-oxobutanoate + CoA => Acetyl-CoA + Glycine  (cytosol)
   Genes: YP_002414773.1

2. L-allo-Threonine Aldolase, EC 4.1.2.5
   L-Allo-threonine => Acetaldehyde + Glycine  (cytosol)
   Genes: YP_002411818.1 or YP_002413573.1

3. Threonine aldolase, EC 4.1.2.5
   L-Threonine => Acetaldehyde + Glycine  (cytosol)
   Genes: YP_002411818.1 or YP_002413573.1